KBase model GCF_000284295.1: Nitrogen metabolism
Organism: Actinoplanes missouriensis 431
5 reactions and 9 genes.
The model file names no subsystems; reactions are grouped by the subsystem or pathway that their identifiers have in BiGG, VMH, KEGG or MetaCyc, so a group may be only a fragment of its pathway.

- 3 NADH + 5 H+ + Nitrite -> 2 H2O + 3 NAD + NH3 in the cytosol. ammonium-hydroxide:NADP+ oxidoreductase (EC 1.6.6.-, 1.7.1.15, 1.7.1.4), encoded by AMIS_RS18955 and AMIS_RS18960 and AMIS_RS17245 and AMIS_RS09475.
- H+ + H2CO3 <-> H2O + CO2 in the cytosol. carbonate hydro-lyase (carbon-dioxide-forming) (EC 4.2.1.1), encoded by AMIS_RS06560.
- NADH + 2 O2 + 2 NO <-> NAD + H+ + 2 Nitrate in the cytosol. nitric oxide, NAD(P)H2:oxygen oxidoreductase (EC 1.14.12.17), encoded by AMIS_RS08480 and AMIS_RS20795 and AMIS_RS39490 and AMIS_RS27770.
- NADPH + 2 O2 + 2 NO <-> NADP + H+ + 2 Nitrate in the cytosol. nitric oxide, NADPH2:oxygen oxidoreductase (EC 1.14.12.17), encoded by AMIS_RS08480 and AMIS_RS20795 and AMIS_RS39490 and AMIS_RS27770.
- 3 NADPH + 5 H+ + Nitrite -> 2 H2O + 3 NADP + NH3 in the cytosol. Nitrite reductase (NAD(P)H) (EC 1.7.1.4), encoded by AMIS_RS18955 or AMIS_RS18960.

Genes: AMIS_RS18955, AMIS_RS18960, AMIS_RS17245, AMIS_RS09475, AMIS_RS06560, AMIS_RS08480, AMIS_RS20795, AMIS_RS39490, AMIS_RS27770